Synthesis and degradation of ketone bodies in Paracoccus denitrificans
Subsystem of Paracoccus_denitrificans_strain_DSM_413_SEED_model (Riemer1818/cattlelyst_models_2021), a genome-scale metabolic model of Paracoccus denitrificans. It holds 3 reactions and 6 genes.
The model file names no subsystems; reactions are grouped by the subsystem or pathway that their identifiers have in BiGG, VMH, KEGG or MetaCyc, so a group may be only a fragment of its pathway.

- NAD + (R)-3-Hydroxybutanoate <=> NADH + H+ + Acetoacetate in the cytosol_0. 3 Hydroxybutanoate NAD plus oxidoreductase (EC 1.1.1.30), encoded by fig|266.10.peg.659 or fig|266.10.peg.4406 or fig|266.10.peg.4594.
- Succinyl-CoA + Acetoacetate <=> Succinate + Acetoacetyl-CoA in the cytosol_0. succinyl CoA acetoacetate CoA transferase (EC 2.8.3.5), encoded by fig|266.10.peg.4837 or fig|266.10.peg.4838.
- HMG-CoA <=> Acetyl-CoA + Acetoacetate in the cytosol_0. S 3 hydroxy 3 methylglutaryl CoA acetoacetate lyase acetyl CoA forming (EC 4.1.3.4), encoded by fig|266.10.peg.3197.

Genes: fig|266.10.peg.4837, fig|266.10.peg.4838, fig|266.10.peg.659, fig|266.10.peg.4406, fig|266.10.peg.4594, fig|266.10.peg.3197